One subsystem of 626929.0 (lanl/friendlyNets), a genome-scale metabolic model of Bacteroides clarus: 14 reactions and 9 genes.
The model file names no subsystems; reactions are grouped by the subsystem or pathway that their identifiers have in BiGG, VMH, KEGG or MetaCyc, so a group may be only a fragment of its pathway.

1. L-aspartate-4-semialdehyde hydro-lyase [adding pyruvate and cyclizing; (2S,4S)-4-hydroxy-2,3,4,5-tetrahydrodipicolinate-forming], EC 4.3.3.7
   Pyruvate + L-Aspartate4-semialdehyde ⇌ (2S,4S)-4-Hydroxy-2,3,4,5-tetrahydrodipicolinate + H2O + H+  (cytosol)
   Genes: WP_009120899.1

2. 2,3,4,5-tetrahydrodipicolinate:NADP+ 4-oxidoreductase
   H2O + NADP + tetrahydrodipicolinate ⇌ NADPH + H+ + (2S,4S)-4-Hydroxy-2,3,4,5-tetrahydrodipicolinate  (cytosol)
   Genes: WP_118045463.1

3. 2,3,4,5-tetrahydrodipicolinate:NAD+ 4-oxidoreductase, EC 1.17.1.8
   H2O + NAD + tetrahydrodipicolinate ⇌ NADH + H+ + (2S,4S)-4-Hydroxy-2,3,4,5-tetrahydrodipicolinate  (cytosol)
   Genes: WP_118045463.1

4. LL-2,6-Diaminoheptanedioate 2-epimerase, EC 5.1.1.7
   LL-2,6-Diaminopimelate ⇌ meso-2,6-Diaminopimelate  (cytosol)
   Genes: WP_118045514.1

5. UDP-N-acetylmuramoyl-L-alanyl-D-glutamate:(L)-meso-2,6-diaminoheptanedioate gamma-ligase (ADP-forming), EC 6.3.2.13
   UDP-N-acetylmuramoyl-L-alanyl-D-glutamate + ATP + meso-2,6-Diaminopimelate → ADP + Phosphate + H+ + UDP-N-acetylmuramoyl-L-alanyl-D-gamma-glutamyl-meso-2-6-diaminopimelate  (cytosol)
   Genes: WP_022218277.1

6. UDP-N-acetylmuramoyl-L-alanyl-D-glutamyl-meso-2,6-diaminoheptanedioate:D-alanyl-D-alanine ligase(ADP-forming), EC 6.3.2.10, 6.3.2.15
   ATP + Ala-Ala + UDP-N-acetylmuramoyl-L-alanyl-D-gamma-glutamyl-meso-2-6-diaminopimelate → ADP + Phosphate + H+ + UDP-N-acetylmuramoyl-L-alanyl-D-glutamyl-6-carboxy-L-lysyl-D-alanyl- D-alanine  (cytosol)
   Genes: WP_022219305.1 or WP_087412342.1

7. meso-2,6-diaminoheptanedioate:NADP+ oxidoreductase (deaminating), EC 1.4.1.16
   H2O + NADP + meso-2,6-Diaminopimelate ⇌ L-2-Amino-6-oxopimelate + NADPH + NH3 + H+  (cytosol)
   Genes: I2F54_RS11995 [WP_009123251.1]

8. rxn03012, EC 3.5.99.-
   L-2-Amino-6-oxopimelate → H2O + H+ + tetrahydrodipicolinate  (cytosol)

9. 2,3,4,5-Tetrahydrodipicolinate:NADP+ oxidoreductase, EC 1.3.1.26
   NADP + tetrahydrodipicolinate ⇌ NADPH + H+ + Dihydrodipicolinate  (cytosol)
   Genes: WP_118045463.1

10. Acetyl-CoA:L-2,3,4,5-tetrahydrodipicolinate N2-acetyltransferase, EC 2.3.1.89
   H2O + Acetyl-CoA + tetrahydrodipicolinate → CoA + L-2-Acetamido-6-oxopimelate  (cytosol)

11. Acetyl-L,L-diaminopimelate aminotransferase, EC 2.6.1.-
   L-2-Acetamido-6-oxopimelate + L-Glutamate → N-acetyl-LL-2,6-diaminopimelate + 2-Oxoglutarate  (cytosol)

12. LL-2,6-diaminoheptanedioate:2-oxoglutarate aminotransferase, EC 2.6.1.83
   2-Oxoglutarate + LL-2,6-Diaminopimelate → tetrahydrodipicolinate + H2O + L-Glutamate + H+  (cytosol)
   Genes: I2F54_RS11435 [WP_009123325.1]

13. N6-Acetyl-LL-2,6-diaminoheptanedioate amidohydrolase, EC 3.5.1.47
   H2O + N-acetyl-LL-2,6-diaminopimelate → Acetate + LL-2,6-Diaminopimelate  (cytosol)

14. meso-2,6-diaminoheptanedioate carboxy-lyase (L-lysine-forming), EC 4.1.1.20
   H+ + meso-2,6-Diaminopimelate → L-Lysine + CO2  (cytosol)
   Genes: WP_118045767.1

Subsystem: Lysine biosynthesis